galactolipid synthesis, prokaryotic pathway in Arabidopsis thaliana
Subsystem of Model Exported from COBRA Toolbox (emilpaulitz/PCM), a genome-scale metabolic model of Arabidopsis thaliana. It holds 17 reactions and 1 gene.

1. monogalactosyldiacylglycerol synthase (MGDGS_h1), EC 2.4.1.46
   UDP-alpha-D-galactose [chloroplast] + [GL0201] DG(16:0/16:0) [chloroplastMembrane] -> Uridine diphosphate [chloroplast] + H+, proton [chloroplast] + [GL0501] MGDG(16:0/16:0) [chloroplastMembrane]
   Evidence: PMID 11553816

2. palmitoyl-(glycerolipid) 7-desaturase (FAD5_h3), EC 1.14.19.42
   O2, oxygen [chloroplast] + 2 H+, proton [chloroplast] + 2 Reduced ferredoxin [chloroplast] + [GL0501] MGDG(18:1(9Z)/16:0), prokaryotic [chloroplastMembrane] -> 2 H2O, water [chloroplast] + 2 Oxidized ferredoxin [chloroplast] + [GL0501] MGDG(18:1(9Z)/16:1(7Z)), prokaryotic [chloroplastMembrane]
   Evidence: PMID 15579662

3. omega-6 fatty acid desaturase, chloroplastic (FAD6_h3), EC 1.14.19.23
   O2, oxygen [chloroplast] + 2 H+, proton [chloroplast] + 2 Reduced ferredoxin [chloroplast] + [GL0501] MGDG(18:1(9Z)/16:1(7Z)), prokaryotic [chloroplastMembrane] -> 2 H2O, water [chloroplast] + 2 Oxidized ferredoxin [chloroplast] + [GL0501] MGDG(18:2(9Z,12Z)/16:1(7Z)), prokaryotic [chloroplastMembrane]
   Genes: LOC117860498

4. omega-6 fatty acid desaturase, chloroplastic (FAD6_h5), EC 1.14.19.23
   O2, oxygen [chloroplast] + 2 H+, proton [chloroplast] + 2 Reduced ferredoxin [chloroplast] + [GL0501] MGDG(18:2(9Z,12Z)/16:1(7Z)), prokaryotic [chloroplastMembrane] -> 2 H2O, water [chloroplast] + 2 Oxidized ferredoxin [chloroplast] + [GL0501] MGDG(18:2(9Z,12Z)/16:2(7Z,10Z)), prokaryotic [chloroplastMembrane]
   Genes: LOC117860498

5. sn-2 acyl-lipid omega-3 desaturase, chloroplastic (FAD7_8_h3), EC 1.14.19.35
   O2, oxygen [chloroplast] + 2 H+, proton [chloroplast] + 2 Reduced ferredoxin [chloroplast] + [GL0501] MGDG(18:2(9Z,12Z)/16:2(7Z,10Z)), prokaryotic [chloroplastMembrane] -> 2 H2O, water [chloroplast] + 2 Oxidized ferredoxin [chloroplast] + [GL0501] MGDG(18:2(9Z,12Z)/16:3(7Z,10Z,13Z)), prokaryotic [chloroplastMembrane]
   Evidence: PMID 15545277

6. omega-6 fatty acid desaturase, chloroplastic (FAD6_h4), EC 1.14.19.23
   O2, oxygen [chloroplast] + 2 H+, proton [chloroplast] + 2 Reduced ferredoxin [chloroplast] + [GL0501] MGDG(18:1(9Z)/16:1(7Z)), prokaryotic [chloroplastMembrane] -> 2 H2O, water [chloroplast] + 2 Oxidized ferredoxin [chloroplast] + [GL0501] MGDG(18:1(9Z)/16:2(7Z,10Z)), prokaryotic [chloroplastMembrane]
   Genes: LOC117860498

7. omega-6 fatty acid desaturase, chloroplastic (FAD6_h6), EC 1.14.19.23
   O2, oxygen [chloroplast] + 2 H+, proton [chloroplast] + 2 Reduced ferredoxin [chloroplast] + [GL0501] MGDG(18:1(9Z)/16:2(7Z,10Z)), prokaryotic [chloroplastMembrane] -> 2 H2O, water [chloroplast] + 2 Oxidized ferredoxin [chloroplast] + [GL0501] MGDG(18:2(9Z,12Z)/16:2(7Z,10Z)), prokaryotic [chloroplastMembrane]
   Genes: LOC117860498

8. digalactosyldiacylglycerol synthase (DGDGS_h8), EC 2.4.1.241
   UDP-alpha-D-galactose [chloroplast] + [GL0501] MGDG(18:1(9Z)/16:1(7Z)), prokaryotic [chloroplastMembrane] -> Uridine diphosphate [chloroplast] + H+, proton [chloroplast] + [GL0501] DGDG(18:1(9Z)/16:1(7Z)), prokaryotic [chloroplastMembrane]

9. omega-6 fatty acid desaturase, chloroplastic (FAD6_h1), EC 1.14.19.23
   O2, oxygen [chloroplast] + 2 H+, proton [chloroplast] + 2 Reduced ferredoxin [chloroplast] + [GL0501] MGDG(16:1(7Z)/16:1(7Z)) [chloroplastMembrane] -> 2 H2O, water [chloroplast] + 2 Oxidized ferredoxin [chloroplast] + [GL0501] MGDG(16:1(7Z)/16:2(7Z,10Z)) [chloroplastMembrane]
   Genes: LOC117860498

10. omega-6 fatty acid desaturase, chloroplastic (FAD6_h2), EC 1.14.19.23
   O2, oxygen [chloroplast] + 2 H+, proton [chloroplast] + 2 Reduced ferredoxin [chloroplast] + [GL0501] MGDG(16:1(7Z)/16:2(7Z,10Z)) [chloroplastMembrane] -> 2 H2O, water [chloroplast] + 2 Oxidized ferredoxin [chloroplast] + [GL0501] MGDG(16:2(7Z,10Z)/16:2(7Z,10Z)) [chloroplastMembrane]
   Genes: LOC117860498

11. omega-6 fatty acid desaturase, chloroplastic (FAD6_h7), EC 1.14.19.23
   O2, oxygen [chloroplast] + 2 H+, proton [chloroplast] + 2 Reduced ferredoxin [chloroplast] + [GL0501] MGDG(16:0/16:1(7Z)) [chloroplastMembrane] -> 2 H2O, water [chloroplast] + 2 Oxidized ferredoxin [chloroplast] + [GL0501] MGDG(16:0/16:2(7Z,10Z)) [chloroplastMembrane]
   Genes: LOC117860498

12. omega-6 fatty acid desaturase, chloroplastic (FAD6_h10), EC 1.14.19.23
   O2, oxygen [chloroplast] + 2 H+, proton [chloroplast] + 2 Reduced ferredoxin [chloroplast] + [GL0501] DGDG(18:1(9Z)/16:0), prokaryotic [chloroplastMembrane] -> 2 H2O, water [chloroplast] + 2 Oxidized ferredoxin [chloroplast] + [GL0501] DGDG(18:2(9Z,12Z)/16:0), prokaryotic [chloroplastMembrane]
   Genes: LOC117860498

13. omega-6 fatty acid desaturase, chloroplastic (FAD6_h11), EC 1.14.19.23
   O2, oxygen [chloroplast] + 2 H+, proton [chloroplast] + 2 Reduced ferredoxin [chloroplast] + [GL0501] DGDG(18:1(9Z)/16:2(7Z,10Z)), prokaryotic [chloroplastMembrane] -> 2 H2O, water [chloroplast] + 2 Oxidized ferredoxin [chloroplast] + [GL0501] DGDG(18:2(9Z,12Z)/16:2(7Z,10Z)), prokaryotic [chloroplastMembrane]
   Genes: LOC117860498

14. omega-6 fatty acid desaturase, chloroplastic (FAD6_h8), EC 1.14.19.23
   O2, oxygen [chloroplast] + 2 H+, proton [chloroplast] + 2 Reduced ferredoxin [chloroplast] + [GL0501] DGDG(16:1(7Z)/16:1(7Z)) [chloroplastMembrane] -> 2 H2O, water [chloroplast] + 2 Oxidized ferredoxin [chloroplast] + [GL0501] DGDG(16:1(7Z)_16:2(7Z,10Z)) [chloroplastMembrane]
   Genes: LOC117860498

15. omega-6 fatty acid desaturase, chloroplastic (FAD6_h9), EC 1.14.19.23
   O2, oxygen [chloroplast] + 2 H+, proton [chloroplast] + 2 Reduced ferredoxin [chloroplast] + [GL0501] DGDG(16:1(7Z)_16:2(7Z,10Z)) [chloroplastMembrane] -> 2 H2O, water [chloroplast] + 2 Oxidized ferredoxin [chloroplast] + [GL0501] DGDG(16:2(7Z,10Z)/16:2(7Z,10Z)) [chloroplastMembrane]
   Genes: LOC117860498

16. digalactosyldiacylglycerol synthase (DGDGS_h1), EC 2.4.1.241
   UDP-alpha-D-galactose [chloroplast] + [GL0501] MGDG(16:0/16:0) [chloroplastMembrane] -> Uridine diphosphate [chloroplast] + H+, proton [chloroplast] + [GL0501] DGDG(16:0/16:0) [chloroplastMembrane]

17. monogalactosyldiacylglycerol synthase (MGDGS_h2), EC 2.4.1.46
   UDP-alpha-D-galactose [chloroplast] + [GL0201] DG(18:1(9Z)/16:0), prokaryotic [chloroplastMembrane] -> Uridine diphosphate [chloroplast] + H+, proton [chloroplast] + [GL0501] MGDG(18:1(9Z)/16:0), prokaryotic [chloroplastMembrane]
   Evidence: PMID 11553816